Valine, leucine and isoleucine biosynthesis in an organism or community that the file does not name
Subsystem of Eubacterium_SEED_model (itsamit/BovineGut), a genome-scale metabolic model of an organism or community that the file does not name. It holds 14 reactions and 6 genes.
The model file names no subsystems; reactions are grouped by the subsystem or pathway that their identifiers have in BiGG, VMH, KEGG or MetaCyc, so a group may be only a fragment of its pathway.

reaction | equation | compartment | EC | gene rule | PMID
rxn02811_c0: 3-Isopropylmalate hydro-lyase | 3-Isopropylmalate ⇌ H2O + 2-Isopropylmaleate | cytosol_0 | 4.2.1.33 | fig|6666666.1032887.peg.2235 or fig|6666666.1032887.peg.2234 or ((fig|6666666.1032887.peg.2234) and (fig|6666666.1032887.peg.2235)) | -
rxn02789_c0: 2-Isopropylmalate hydro-lyase | 2-Isopropylmalate ⇌ H2O + 2-Isopropylmaleate | cytosol_0 | 4.2.1.33 | fig|6666666.1032887.peg.2235 or fig|6666666.1032887.peg.2234 or ((fig|6666666.1032887.peg.2234) and (fig|6666666.1032887.peg.2235)) | -
rxn03062_c0: 3-Isopropylmalate:NAD+ oxidoreductase | NAD + 3-Isopropylmalate ⇌ NADH + H+ + 2-isopropyl-3-oxosuccinate | cytosol_0 | 1.1.1.85 | fig|6666666.1032887.peg.37 or fig|6666666.1032887.peg.37 | -
rxn01208_c0: 2-Oxo-4-methyl-3-carboxypentanoate decarboxylation | H+ + 2-isopropyl-3-oxosuccinate → CO2 + 4MOP | cytosol_0 | - | fig|6666666.1032887.peg.37 | -
rxn03437_c0: 2 3 Dihydroxy 3 methylpentanoate hydro lyase | 2,3-Dihydroxy-3-methylvalerate → H2O + 3MOP | cytosol_0 | 4.2.1.9 | fig|6666666.1032887.peg.35 or fig|6666666.1032887.peg.3503 | -
rxn00735_c0: 2R 3S 3 methylmalate NAD plus oxidoreductase | NADH + CO2 + 2-Oxobutyrate ⇌ NAD + D-erythro-3-Methylmalate | cytosol_0 | 1.1.1.85 | fig|6666666.1032887.peg.37 | -
rxn02751_c0: rxn02751 | Citraconate + H2O ⇌ D-erythro-3-Methylmalate | cytosol_0 | - | - | -
rxn03435_c0: (R)-2,3-Dihydroxy-3-methylpentanoate:NADP+ oxidoreductase (isomerizing) | NADP + 2,3-Dihydroxy-3-methylvalerate ⇌ (R)-3-Hydroxy-3-methyl-2-oxopentanoate + NADPH + H+ | cytosol_0 | 1.1.1.86 | - | -
rxn03436_c0: (S)-2-Aceto-2-hydroxybutanoate:NADP+ oxidoreductase (isomerizing) | 2-Aceto-2-hydroxybutanoate ⇌ (R)-3-Hydroxy-3-methyl-2-oxopentanoate | cytosol_0 | 1.1.1.86, 5.4.99.3 | - | -
rxn02749_c0: (R)-2-Methylmalate hydro-lyase | H2O + Citraconate ⇌ D-Citramalate | cytosol_0 | 4.2.1.35 | - | -
rxn05109_c0: rxn05109 | H2O + Pyruvate + Acetyl-CoA → CoA + H+ + D-Citramalate | cytosol_0 | 2.3.1.182 | - | -
rxn15467_c0: (R)-2,3-Dihydroxy-3-methylbutanoate hydro-lyase | (2R)-2,3-dihydroxy-3-methylbutanoate → H2O + 3-Methyl-2-oxobutanoate | cytosol_0 | 4.2.1.9 | - | -
rxn00902_c0: acetyl CoA 3 methyl 2 oxobutanoate C acetyltransferase thioester hydrolysing carboxymethyl forming | H2O + Acetyl-CoA + 3-Methyl-2-oxobutanoate → CoA + H+ + 2-Isopropylmalate | cytosol_0 | 2.3.3.13, 4.1.3.12 | fig|6666666.1032887.peg.1500 | -
rxn15021_c0: pyruvate:pyruvate acetaldehydetransferase (decarboxylating) | 2 Pyruvate + H+ → CO2 + (2S)-2-hydroxy-2-methyl-3-oxobutanoate | cytosol_0 | 2.2.1.6, 4.1.3.18 | - | -

Genes: fig|6666666.1032887.peg.1500, fig|6666666.1032887.peg.2235, fig|6666666.1032887.peg.2234, fig|6666666.1032887.peg.37, fig|6666666.1032887.peg.35, fig|6666666.1032887.peg.3503